One subsystem of SRR22360842_bin.8 (ParkinsonLab/Chicken_microbiome), a genome-scale metabolic model of an organism or community that the file does not name: 3 reactions and 1 gene.

reaction | equation | compartment | EC | gene rule | PMID
L-Glutamate:ammonia ligase (ADP-forming) | ATP + NH3 + L-Glutamate -> H+ + ADP + Phosphate + L-Glutamine | cytosol | 6.3.1.2 | k141_19057_227_1183 | -
glutamine synthetase, putative | ATP + NH3 + Undecaprenyl-diphospho-N-acetylmuramoyl-(N-acetylglucosamine)-L-alanyl-D-glutamyl-L-lysyl-D-alanyl-D-alanine -> H+ + ADP + Phosphate + Undecaprenyl-diphospho-N-acetylmuramoyl-(N-acetylglucosamine)-L-alanyl-D-glutaminyl-L-lysyl-D-alanyl-D-alanine | cytosol | 6.3.1.2 | k141_19057_227_1183 | -
glutamine synthetase, putative | ATP + NH3 + Undecaprenyl-diphospho-N-acetylmuramoyl--N-acetylglucosamine-L-ala-D-glu-meso-2-6-diaminopimeloyl-D-ala-D-ala -> H+ + ADP + Phosphate + Undecaprenyl-diphospho-N-acetylmuramoyl-(N-acetylglucosamine)-L-alanyl-D-glutaminyl-meso-2,6-diaminopimeloyl-D-alanyl-D-alanine | cytosol | 6.3.1.2 | k141_19057_227_1183 | -

Subsystem: L-aspartate degradation II (aerobic)